# Pentose and glucuronate interconversions - Candidate division TM6 bacterium GW2011_GWF2_28_16
KEGG pathway tmg00040
Organism: Candidate division TM6 bacterium GW2011_GWF2_28_16 (Prokaryotes > Bacteria > Bacteria incertae sedis > Bacteria candidate phyla)
The steps and any description are KEGG's general ones. This genome's genes are matched to them by orthology.
Only part of this genome's gene assignments is listed here.
Class: Metabolism > Carbohydrate metabolism

Reactions
* UDP-glucose <=> UDP-glucuronate. UDP-glucose + H2O + 2 NAD+ <=> UDP-glucuronate + 2 NADH + 2 H+ (R00286, EC 1.1.1.22). Catalysed by UDPglucose 6-dehydrogenase: US01_C0001G0478.
* D-Glucuronate <=> L-Gulonate. L-Gulonate + NADP+ <=> D-Glucuronate + NADPH + H+ (R01481, EC 1.1.1.2). Catalysed by alcohol dehydrogenase (NADP+): US01_C0001G0638.
* D-Glucose 1-phosphate => UDP-glucose. UTP + D-Glucose 1-phosphate <=> Diphosphate + UDP-glucose (R00289, EC 2.7.7.9). Catalysed by UTP--glucose-1-phosphate uridylyltransferase: US01_C0001G0170, US01_C0001G0866.
* D-Ribulose 5-phosphate <=> D-Xylulose 5-phosphate (R01529, EC 5.1.3.1). Catalysed by ribulose-phosphate 3-epimerase: US01_C0001G0179.
